Purine catabolism in Helicobacter pylori Hp H 43
Subsystem of AGORA2 Helicobacter pylori Hp H 43, a genome-scale metabolic model of Helicobacter pylori Hp H 43, version 2.01. It holds 10 reactions and 11 genes.
Reactions are grouped by the subsystem they have in other AGORA2 strains.

1. 5-Hydroxyisourate amidohydrolase
   5-Hydroxyisourate + H2O <=> 5-Hydroxy-2-oxo-4-ureido-2,5-dihydro-1H-imidazole-5-carboxylate + H+  (cytoplasm)
   Genes: AYS17_RS05160 or WP_000406713.1 or AYS17_RS02960 or WP_000924839.1

2. Purine nucleoside:orthophosphate ribosyltransferase
   Nebularine + phosphate <=> Purine + alpha-D-Ribose 1-phosphate  (cytoplasm)
   Genes: WP_000725451.1 or WP_000187741.1

3. Purine-Nucleoside Phosphorylase (Guanosine), EC 2.4.2.1, 2.4.2.15
   Guanosine + phosphate <=> Guanine + alpha-D-Ribose 1-phosphate  (cytoplasm)
   Genes: AYS17_RS01835 or WP_000725451.1 or WP_000187741.1 or WP_000404108.1
   Rhea 13236; KEGG R02147; MetaNetX MNXR103345

4. Purine-Nucleoside Phosphorylase (Deoxyguanosine), EC 2.4.2.1, 2.4.2.4
   Deoxyguanosine + phosphate <=> 2-Deoxy-D-ribose 1-phosphate + Guanine  (cytoplasm)
   Genes: AYS17_RS01835 or WP_000187741.1 or WP_000725451.1
   Rhea 27741; KEGG R01969; MetaNetX MNXR103346

5. Purine-Nucleoside Phosphorylase (Deoxyadenosine), EC 2.4.2.1
   2-deoxyadenosine + phosphate <=> 2-Deoxy-D-ribose 1-phosphate + Adenine  (cytoplasm)
   Genes: AYS17_RS01835 or WP_000187741.1 or WP_000725451.1
   Rhea 27745; KEGG R02557; MetaNetX MNXR103344

6. Purine-Nucleoside Phosphorylase (Deoxyinosine), EC 2.4.2.1, 2.4.2.4
   Deoxyinosine + phosphate <=> 2-Deoxy-D-ribose 1-phosphate + Hypoxanthine  (cytoplasm)
   Genes: AYS17_RS01835 or WP_000725451.1 or WP_000187741.1
   Rhea 27753; KEGG R02748; MetaNetX MNXR103348

7. Purine-Nucleoside Phosphorylase (Inosine), EC 2.4.2.1, 2.4.2.15
   Inosine + phosphate <=> Hypoxanthine + alpha-D-Ribose 1-phosphate  (cytoplasm)
   Genes: AYS17_RS01835 or WP_000725451.1 or WP_000187741.1 or WP_000404108.1
   Rhea 27649; KEGG R01863; MetaNetX MNXR103347

8. 5-Ureido-4-imidazole carboxylate hydrolase
   5-Ureido-4-imidazole carboxylate + H2O + 2 H+ <=> 4-Amino-5-imidazolecarboxylic acid + CO2 + Ammonium  (cytoplasm)
   Genes: WP_000827271.1 or AYS17_RS00090

9. Ureidoglycine aminohydrolase, EC 3.5.3.26
   H2O + Ureidoglycine <=> Ammonium + (-)-Ureidoglycolate  (cytoplasm)
   Genes: WP_000827271.1 or AYS17_RS00090
   MetaNetX MNXR84385

10. Xanthine phosphoribosyltransferase, reversible, EC 2.4.2.22, 2.4.2.8
   Diphosphate + Xanthosine 5-phosphate <=> 5-Phospho-alpha-D-ribose 1-diphosphate + Xanthine  (cytoplasm)
   Genes: AYS17_RS03715
   MetaNetX MNXR70076